Redox Metabolism in an organism or community that the file does not name
Subsystem of GCF_916862475 (apachecolab/GEM-Generation-Pipeline), a genome-scale metabolic model of an organism or community that the file does not name. It holds 11 reactions and 13 genes.
The model file names no subsystems; reactions are grouped by the subsystem or pathway that their identifiers have in BiGG, VMH, KEGG or MetaCyc, so a group may be only a fragment of its pathway.

- Formaldehyde + H2O + NAD+ -> Formate + 2 H+ + NADH in the cytosol. Aldehyde dehydrogenase  formaldehyde  NAD (EC 1.2.1.46), encoded by WP_056863208.1 or WP_056864472.1 or WP_228941677.1 or WP_228941732.1 or WP_228941949.1.
- Bimane + Mycothiol (reduced) -> Bimane conjugated mycothiol (mtb) + 2 H+ in the cytosol. BMNMSHS, no gene assigned.
- ATP + L-Cysteine + 1D-myo-inositol 2-deoxy-D-glucopyranoside -> AMP + Cys-1D-myo-inositol 2-deoxy-D-glucopyranoside + 2 H+ + Diphosphate in the cytosol. Cys-1D-myo-inositol 2-deoxy-D-glucopyranoside synthase, encoded by WP_228941486.1.
- 2 H+ [cytosol] + Menaquinol 8 [cytosol] + 0.5 O2 [cytosol] -> H2O [cytosol] + 2 H+ [extracellular space] + Menaquinone 8 [cytosol]. CYTBD2, encoded by WP_228943535.1.
- Formyl-CoA(4-) + H2O -> CoA + Formate + H+ in the cytosol. Formyl coa hydrolase (EC 3.1.2.10), encoded by WP_056864296.1.
- Iron(II) mycobactin T <-> Fe2+ + Mycobactin T in the cytosol. FETRANS, no gene assigned.
- 2 Mycothiol (reduced) + NADP+ <-> H+ + Mycothiol (oxidized - dimer) + NADPH in the cytosol. MYCTR, encoded by WP_228942489.1.
- Oxidized glutathione + 2 Mycothiol (reduced) -> 2 Reduced glutathione + Mycothiol (oxidized - dimer) in the cytosol. MYCTR2, encoded by WP_228942489.1.
- 6 Reduced ferredoxin + 8 H+ + Sulfite -> 6 Oxidized ferredoxin + 3 H2O + Hydrogen sulfide in the cytosol. MNXR84814, encoded by WP_228942058.1.
- Carboxymycobactin T (R=8 carbon, final carbon is carboxyl group) [cytosol] + Iron (Fe3+) [extracellular space] -> Iron(III) chelated carboxymycobactin T (R=8 carbon, final carbon is carboxyl group) [cytosol]. CMCBTFL, encoded by WP_056903166.1 and WP_228941303.1 and WP_228941760.1.
- Iron(III) chelated carboxymycobactin T (R=8 carbon, final carbon is carboxyl group) -> Carboxymycobactin T (R=8 carbon, final carbon is carboxyl group) + Iron (Fe3+) + H+ in the cytosol. CMCBTFU, encoded by WP_056903166.1 and WP_228941303.1 and WP_228941760.1.